G_Cysteine metabolism in an organism or community that the file does not name
Subsystem of H. lacustris v0.0.1 (asaldivar93/haematococcus_lacustris), a genome-scale metabolic model of an organism or community that the file does not name. It holds 12 reactions and 11 genes.

reaction | equation | compartment | EC | gene rule | PMID
cystathionine beta-lyase, cystine | H2O + L-Cystine → Ammonium + Pyruvate + Thiocysteine | chloroplast | 4.4.1.1, 4.4.1.8, 4.4.1. | KAJ9519956.1 | -
cystathionine beta-lyase | H+ + Hydrogen sulfide + Ammonium + Pyruvate → L-Cysteine + H2O | chloroplast | 4.4.1.1, 4.4.1.28, 4.4.1.8 | KAJ9519956.1 | -
cysteine dioxygenase | L-Cysteine + O2 → 3-Sulfino-L-alanine + H+ | chloroplast | 1.13.11.20 | KAJ9528407.1 or KAJ9527727.1 or KAJ9528603.1 | -
aspartate aminotransferase, glutamate forming | 3-Sulfino-L-alanine + 2-Oxoglutarate → 3-Sulfinopyruvate + L-Glutamate | chloroplast | 2.6.1.1 | KAJ9519856.1 or KAJ9507169.1 | -
aspartate aminotransferase, cysteate forming | 2-Oxoglutarate + L-Cysteate ⇌ 3-Sulfopyruvate + L-Glutamate | chloroplast | 2.6.1.1 | KAJ9519856.1 or KAJ9507169.1 | -
aspartate aminotransferase, cysteine forming, mitochondria | L-Glutamate + Mercaptopyruvate → 2-Oxoglutarate + L-Cysteine | chloroplast | 2.6.1.1, 2.6.1.3 | KAJ9519856.1 or KAJ9507169.1 | -
cysteine synthase | O-Acetyl-L-serine + Hydrogen sulfide → Acetate + L-Cysteine | chloroplast | 2.5.1.47, 2.5.1.65 | KAJ9525488.1 | -
cysteine synthase, thioredoxin | O-Acetyl-L-serine + Reduced thioredoxin + Thiosulfate → Acetate + L-Cysteine + H+ + HSO3 + Oxidized thioredoxin | chloroplast | 2.5.1.47, 2.5.1.49, 4.2.99.8 | KAJ9525488.1 | -
cysteine---tRNA ligase | ATP + L-Cysteine + tRNA(Cys) → AMP + L-Cysteinyl-tRNA(Cys) + Diphosphate | cytoplasm | - | KAJ9527314.1 or KAJ9526498.1 or KAJ9527318.1 | -
aspartate aminotransferase, cysteate forming, mitochondria | 2-Oxoglutarate + L-Cysteate ⇌ 3-Sulfopyruvate + L-Glutamate | mitochondrion | 2.6.1.1 | KAJ9520359.1 | -
aspartate aminotransferase, cysteine forming | L-Glutamate + Mercaptopyruvate → 2-Oxoglutarate + L-Cysteine | mitochondrion | 2.6.1.1, 2.6.1.3 | KAJ9520359.1 | -
aspartate aminotransferase, glutamate forming, mitochondria | 3-Sulfino-L-alanine + 2-Oxoglutarate → 3-Sulfinopyruvate + L-Glutamate | mitochondrion | 2.6.1.1 | KAJ9519856.1 or KAJ9507169.1 | -